Cyanoamino acid metabolism in an organism or community that the file does not name
Subsystem of azospira_genomic (mishakula-group/community_sampling), a genome-scale metabolic model of an organism or community that the file does not name. It holds 8 reactions and 4 genes.
The model file names no subsystems; reactions are grouped by the subsystem or pathway that their identifiers have in BiGG, VMH, KEGG or MetaCyc, so a group may be only a fragment of its pathway.

1. L-asparagine hydro-lyase (3-cyanoalanine-forming), EC 4.2.1.65
   0.01 agri_rxn00937_agri_c0_agri_c upper bound [fraction_reaction] + L-Asparagine0 [agri_c] <=> 0.01 agri_rxn00937_agri_c0_agri_c lower bound [fraction_reaction] + H2O0 [agri_c] + L-3-Cyanoalanine0 [agri_c]
   Genes: agri_NZ_CP026363_1_3357973_3358890

2. 3-Cyano-L-alanine aminohydrolase, EC 3.5.5.4
   L-3-Cyanoalanine0 [agri_c] + 0.01 agri_rxn00343_agri_c0_agri_c upper bound [fraction_reaction] + 2 H2O0 [agri_c] => NH30 [agri_c] + L-Aspartate0 [agri_c]
   Genes: agri_NZ_CP026363_1_3357973_3358890

3. gamma-Amino-gamma-cyanobutanoate aminohydrolase, EC 3.5.5.1
   0.01 agri_rxn15274_agri_c0_agri_c upper bound [fraction_reaction] + 2 H2O0 [agri_c] + H+0 [agri_c] + 4-Amino-4yanobutanoic acid0 [agri_c] <=> 0.01 agri_rxn15274_agri_c0_agri_c lower bound [fraction_reaction] + NH30 [agri_c] + D-Glutamate0 [agri_c]
   Genes: agri_NZ_CP026363_1_3357973_3358890

4. alpha-Aminopropiononitrile aminohydrolase, EC 3.5.5.1
   0.01 agri_rxn15410_agri_c0_agri_c upper bound [fraction_reaction] + 2 H2O0 [agri_c] + H+0 [agri_c] + alpha-Aminopropiononitrile0 [agri_c] <=> 0.01 agri_rxn15410_agri_c0_agri_c lower bound [fraction_reaction] + NH30 [agri_c] + D-Alanine0 [agri_c]
   Genes: agri_NZ_CP026363_1_3357973_3358890

5. Cysteine hydrogen-sulfide-lyase (adding HCN), EC 4.4.1.9
   HCN0 [agri_c] + 0.01 agri_rxn02041_agri_c0_agri_c upper bound [fraction_reaction] + L-Cysteine0 [agri_c] <=> 0.01 agri_rxn02041_agri_c0_agri_c lower bound [fraction_reaction] + H+0 [agri_c] + L-3-Cyanoalanine0 [agri_c] + H2S0 [agri_c]
   Genes: agri_NZ_CP026363_1_360967_360044

6. (5-Glutamyl)-peptide:amino-acid 5-glutamyltransferase, EC 2.3.2.2
   0.01 agri_rxn02791_agri_c0_agri_c upper bound [fraction_reaction] + L-Glutamate0 [agri_c] + L-3-Cyanoalanine0 [agri_c] <=> gamma-Glutamyl-betayanoalanine0 [agri_c] + 0.01 agri_rxn02791_agri_c0_agri_c lower bound [fraction_reaction] + H2O0 [agri_c]
   Genes: agri_NZ_CP026363_1_2547230_2548852 or agri_NZ_CP026363_1_901192_899468

7. gamma-Glutamyl-beta-aminopropiononitrile amidohydrolase, EC 2.3.2.2
   3-Aminopropiononitrile0 [agri_c] + 0.01 agri_rxn14123_agri_c0_agri_c upper bound [fraction_reaction] + L-Glutamate0 [agri_c] <=> 0.01 agri_rxn14123_agri_c0_agri_c lower bound [fraction_reaction] + H2O0 [agri_c] + gamma-Glutamyl-3-aminopropiononitrile0 [agri_c]
   Genes: agri_NZ_CP026363_1_2547230_2548852 or agri_NZ_CP026363_1_901192_899468

8. L-cysteine hydrogen-sulfide-lyase (adding HCN), EC 4.4.1.9
   0.01 agri_rxn02516_agri_c0_agri_c upper bound [fraction_reaction] + L-Cysteine0 [agri_c] + HCN0 [agri_c] => H+0 [agri_c] + L-3-Cyanoalanine0 [agri_c] + H2S0 [agri_c]
   Genes: agri_NZ_CP026363_1_360967_360044